Cyanoamino acid metabolism in an organism or community that the file does not name
Subsystem of S85_minglc_871_04-11-2021 (andreas-wagner-uzh/community-assembly-2022), a genome-scale metabolic model of an organism or community that the file does not name. It holds 5 reactions.
The model file names no subsystems; reactions are grouped by the subsystem or pathway that their identifiers have in BiGG, VMH, KEGG or MetaCyc, so a group may be only a fragment of its pathway.

- (S)-4-Hydroxymandelonitrile → H+ + HCN + p-Hydroxybenzaldehyde in the cytosol. 4-Hydroxymandelonitrile hydroxybenzaldehyde-lyase, no gene assigned.
- NH3 + H+ + HCN + 4-Oxobutanoate ⇌ H2O + 4-Amino-4-cyanobutanoic acid in the cytosol. rxn01206, no gene assigned.
- H2O + Formamide → NH3 + for in the cytosol. Formamide amidohydrolase, no gene assigned.
- NADPH + O2 + H+ + L-Tyrosine → H2O + NADP + N-Hydroxy-L-tyrosine in the cytosol. L-Tyrosine,NADPH:oxygen oxidoreductase (N-hydroxylating), no gene assigned.
- NADPH + O2 + H+ + N-Hydroxy-L-tyrosine → H2O + NADP + N,N-Dihydroxy-L-tyrosine in the cytosol. L-tyrosine,NADPH:oxygen oxidoreductase (N-hydroxylating), no gene assigned.